Biosynthesis of secondary metabolites - Paracoccus jeotgali (part 1 of 2)
KEGG pathway paru01110
Organism: Paracoccus jeotgali (Prokaryotes > Bacteria > Alphaproteobacteria > Paracoccus)
Projected from a reference pathway through KEGG orthologs, so not all of it need apply to this organism.
Class: Pathway map

Valine/isoleucine biosynthesis, pyruvate => valine / 2-oxobutanoate => isoleucine (module M00019, complete in this genome):
Step 1: Pyruvate <=> (S)-2-Acetolactate. (S)-2-Acetolactate + CO2 <=> 2 Pyruvate (R00226, EC 2.2.1.6). Catalysed by acetolactate synthase I/II/III large subunit: CYR75_03955, CYR75_09460; acetolactate synthase I/III small subunit: CYR75_09465.
Step 2: (S)-2-Acetolactate <=> 3-Hydroxy-3-methyl-2-oxobutanoic acid (R05071, EC 1.1.1.86). Catalysed by ketol-acid reductoisomerase: CYR75_11670.
Step 3: 3-Hydroxy-3-methyl-2-oxobutanoic acid <=> (R)-2,3-Dihydroxy-3-methylbutanoate. (R)-2,3-Dihydroxy-3-methylbutanoate + NADP+ <=> 3-Hydroxy-3-methyl-2-oxobutanoic acid + NADPH + H+ (R04440, EC 1.1.1.86). Catalysed by ketol-acid reductoisomerase: CYR75_11670.
Alternative to steps 2-3: (S)-2-Acetolactate => (R)-2,3-Dihydroxy-3-methylbutanoate. (R)-2,3-Dihydroxy-3-methylbutanoate + NADP+ <=> (S)-2-Acetolactate + NADPH + H+ (R04439, EC 1.1.1.86). Catalysed by ketol-acid reductoisomerase: CYR75_11670.
Step 4: (R)-2,3-Dihydroxy-3-methylbutanoate <=> 3-Methyl-2-oxobutanoic acid. (R)-2,3-Dihydroxy-3-methylbutanoate <=> 3-Methyl-2-oxobutanoic acid + H2O (R04441, EC 4.2.1.9). Catalysed by dihydroxy-acid dehydratase: CYR75_07390.
Step 5: 3-Methyl-2-oxobutanoic acid <=> L-Valine. L-Valine + 2-Oxoglutarate <=> 3-Methyl-2-oxobutanoic acid + L-Glutamate (R01214, EC 2.6.1.42). Catalysed by branched-chain amino acid aminotransferase: CYR75_02475, CYR75_10000.
Step 6: New starting compound: 2-Oxobutanoate <=> (S)-2-Aceto-2-hydroxybutanoate. Pyruvate + 2-Oxobutanoate <=> (S)-2-Aceto-2-hydroxybutanoate + CO2 (R08648, EC 2.2.1.6). Catalysed by acetolactate synthase I/II/III large subunit: CYR75_03955, CYR75_09460; acetolactate synthase I/III small subunit: CYR75_09465.
Step 7: (S)-2-Aceto-2-hydroxybutanoate <=> (R)-3-Hydroxy-3-methyl-2-oxopentanoate (R05069, EC 1.1.1.86). Catalysed by ketol-acid reductoisomerase: CYR75_11670.
Step 8: (R)-3-Hydroxy-3-methyl-2-oxopentanoate <=> (R)-2,3-Dihydroxy-3-methylpentanoate. (R)-2,3-Dihydroxy-3-methylpentanoate + NADP+ <=> (R)-3-Hydroxy-3-methyl-2-oxopentanoate + NADPH + H+ (R05068, EC 1.1.1.86). Catalysed by ketol-acid reductoisomerase: CYR75_11670.
Step 9: (R)-2,3-Dihydroxy-3-methylpentanoate <=> (S)-3-Methyl-2-oxopentanoic acid. (R)-2,3-Dihydroxy-3-methylpentanoate <=> (S)-3-Methyl-2-oxopentanoic acid + H2O (R05070, EC 4.2.1.9). Catalysed by dihydroxy-acid dehydratase: CYR75_07390.
Step 10: (S)-3-Methyl-2-oxopentanoic acid <=> L-Isoleucine. L-Isoleucine + 2-Oxoglutarate <=> (S)-3-Methyl-2-oxopentanoic acid + L-Glutamate (R02199, EC 2.6.1.42). Catalysed by branched-chain amino acid aminotransferase: CYR75_02475, CYR75_10000.

Shikimate pathway, phosphoenolpyruvate + erythrose-4P => chorismate (module M00022, complete in this genome):
Step 1: Phosphoenolpyruvate + D-Erythrose 4-phosphate <=> 2-Dehydro-3-deoxy-D-arabino-heptonate 7-phosphate. Phosphoenolpyruvate + D-Erythrose 4-phosphate + H2O <=> 2-Dehydro-3-deoxy-D-arabino-heptonate 7-phosphate + Orthophosphate (R01826, EC 2.5.1.54). Catalysed by 3-deoxy-7-phosphoheptulonate synthase: CYR75_02815.
Step 2: 2-Dehydro-3-deoxy-D-arabino-heptonate 7-phosphate <=> 3-Dehydroquinate. 2-Dehydro-3-deoxy-D-arabino-heptonate 7-phosphate <=> 3-Dehydroquinate + Orthophosphate (R03083, EC 4.2.3.4). Catalysed by 3-dehydroquinate synthase: CYR75_06370.
Step 3: 3-Dehydroquinate <=> 3-Dehydroshikimate. 3-Dehydroquinate <=> 3-Dehydroshikimate + H2O (R03084, EC 4.2.1.10). Catalysed by 3-dehydroquinate dehydratase II: aroQ (CYR75_10895).
Step 4: 3-Dehydroshikimate <=> Shikimate. Shikimate + NADP+ <=> 3-Dehydroshikimate + NADPH + H+ (R02413, EC 1.1.1.25). Catalysed by shikimate dehydrogenase: CYR75_12990.
Step 5: Shikimate <=> Shikimate 3-phosphate. ATP + Shikimate <=> ADP + Shikimate 3-phosphate (R02412, EC 2.7.1.71). Catalysed by shikimate kinase: CYR75_06375.
Step 6: Shikimate 3-phosphate <=> 5-O-(1-Carboxyvinyl)-3-phosphoshikimate. Phosphoenolpyruvate + Shikimate 3-phosphate <=> Orthophosphate + 5-O-(1-Carboxyvinyl)-3-phosphoshikimate (R03460, EC 2.5.1.19). Catalysed by 3-phosphoshikimate 1-carboxyvinyltransferase: aroA (CYR75_00945).
Step 7: 5-O-(1-Carboxyvinyl)-3-phosphoshikimate <=> Chorismate. 5-O-(1-Carboxyvinyl)-3-phosphoshikimate <=> Chorismate + Orthophosphate (R01714, EC 4.2.3.5). Catalysed by chorismate synthase: CYR75_09600.

Tryptophan biosynthesis, chorismate => tryptophan (module M00023, complete in this genome):
Step 1: Chorismate <=> Anthranilate. Chorismate + Ammonia <=> Anthranilate + Pyruvate + H2O (R00985, EC 4.1.3.27). Catalysed by anthranilate synthase component I: CYR75_07115; anthranilate synthase component II: CYR75_07130. Alternatively: Chorismate + L-Glutamine <=> Anthranilate + Pyruvate + L-Glutamate (R00986, EC 4.1.3.27). Catalysed by anthranilate synthase component I: CYR75_07115; anthranilate synthase component II: CYR75_07130.
Step 2: Anthranilate <=> N-(5-Phospho-D-ribosyl)anthranilate. N-(5-Phospho-D-ribosyl)anthranilate + Diphosphate <=> Anthranilate + 5-Phospho-alpha-D-ribose 1-diphosphate (R01073, EC 2.4.2.18). Catalysed by anthranilate phosphoribosyltransferase: trpD (CYR75_07135).
Step 3: N-(5-Phospho-D-ribosyl)anthranilate <=> 1-(2-Carboxyphenylamino)-1-deoxy-D-ribulose 5-phosphate (R03509, EC 5.3.1.24). Catalysed by phosphoribosylanthranilate isomerase: CYR75_02390.
Step 4: 1-(2-Carboxyphenylamino)-1-deoxy-D-ribulose 5-phosphate <=> Indoleglycerol phosphate. 1-(2-Carboxyphenylamino)-1-deoxy-D-ribulose 5-phosphate <=> Indoleglycerol phosphate + CO2 + H2O (R03508, EC 4.1.1.48). Catalysed by indole-3-glycerol phosphate synthase: CYR75_07145.
Step 5: Indoleglycerol phosphate <=> L-Tryptophan. L-Serine + Indoleglycerol phosphate <=> L-Tryptophan + D-Glyceraldehyde 3-phosphate + H2O (R02722, EC 4.2.1.20). Catalysed by tryptophan synthase alpha chain: CYR75_03920; tryptophan synthase beta chain: trpB (CYR75_04025).

Glyoxylate cycle (module M00012, complete in this genome):
Step 1: Acetyl-CoA + Oxaloacetate <=> Citrate. Citrate + CoA <=> Acetyl-CoA + H2O + Oxaloacetate (R00351, EC 2.3.3.1, 2.3.3.5). Catalysed by citrate synthase: gltA (CYR75_07015); 2-methylcitrate synthase: CYR75_00755.
Step 2: Citrate <=> cis-Aconitate. Citrate <=> cis-Aconitate + H2O (R01325, EC 4.2.1.3). Catalysed by aconitate hydratase: acnA (CYR75_01995).
Step 3: cis-Aconitate <=> Isocitrate. Isocitrate <=> cis-Aconitate + H2O (R01900, EC 4.2.1.3). Catalysed by aconitate hydratase: acnA.
Step 4: Isocitrate <=> Glyoxylate. Isocitrate <=> Succinate + Glyoxylate (R00479, EC 4.1.3.1). Catalysed by isocitrate/methylisocitrate lyase: CYR75_00725.
Step 5: Acetyl-CoA + Glyoxylate <=> (S)-Malate. (S)-Malate + CoA <=> Acetyl-CoA + H2O + Glyoxylate (R00472, EC 2.3.3.9). Catalysed by malate synthase: CYR75_10220.
Step 6: (S)-Malate <=> Oxaloacetate. (S)-Malate + NAD+ <=> Oxaloacetate + NADH + H+ (R00342, EC 1.1.1.37). Catalysed by malate dehydrogenase: mdh (CYR75_02965).

Leucine biosynthesis, 2-oxoisovalerate => 2-oxoisocaproate (module M00432, complete in this genome):
Step 1: 3-Methyl-2-oxobutanoic acid + Acetyl-CoA <=> alpha-Isopropylmalate. alpha-Isopropylmalate + CoA <=> Acetyl-CoA + 3-Methyl-2-oxobutanoic acid + H2O (R01213, EC 2.3.3.13). Catalysed by 2-isopropylmalate synthase: CYR75_05390, CYR75_08835.
Step 2: alpha-Isopropylmalate <=> (2R,3S)-3-Isopropylmalate. alpha-Isopropylmalate <=> 2-Isopropylmaleate + H2O (R03968, EC 4.2.1.33). Catalysed by 3-isopropylmalate/(R)-2-methylmalate dehydratase large subunit: leuC (CYR75_01190), leuC (CYR75_10310); 3-isopropylmalate/(R)-2-methylmalate dehydratase small subunit: leuD (CYR75_01185), leuD (CYR75_10305). Then: (2R,3S)-3-Isopropylmalate <=> 2-Isopropylmaleate + H2O (R04001, EC 4.2.1.33). Catalysed by 3-isopropylmalate/(R)-2-methylmalate dehydratase large subunit: leuC; 3-isopropylmalate/(R)-2-methylmalate dehydratase small subunit: leuD.
Step 3: (2R,3S)-3-Isopropylmalate => 4-Methyl-2-oxopentanoate. (2R,3S)-3-Isopropylmalate + NAD+ <=> (2S)-2-Isopropyl-3-oxosuccinate + NADH + H+ (R04426, EC 1.1.1.85). Catalysed by 3-isopropylmalate dehydrogenase: leuB (CYR75_01170). Then: 4-Methyl-2-oxopentanoate + CO2 <=> (2S)-2-Isopropyl-3-oxosuccinate (R01652). Non-enzymatic.

dTDP-L-Rha biosynthesis, Glc-1P => dTDP-L-Rha (module M00793, complete in this genome):
Step 1: D-Glucose 1-phosphate <=> dTDP-glucose. dTTP + D-Glucose 1-phosphate <=> Diphosphate + dTDP-glucose (R02328, EC 2.7.7.24). Catalysed by glucose-1-phosphate thymidylyltransferase: rfbA (CYR75_09895).
Step 2: dTDP-glucose <=> dTDP-4-oxo-6-deoxy-D-glucose. dTDP-glucose <=> dTDP-4-oxo-6-deoxy-D-glucose + H2O (R06513, EC 4.2.1.46). Catalysed by dTDP-glucose 4,6-dehydratase: rfbB (CYR75_09885).
Step 3: dTDP-4-oxo-6-deoxy-D-glucose <=> dTDP-4-dehydro-beta-L-rhamnose (R06514, EC 5.1.3.13). Catalysed by dTDP-4-dehydrorhamnose 3,5-epimerase: rfbC (CYR75_09880).
Step 4: dTDP-4-dehydro-beta-L-rhamnose <=> dTDP-L-rhamnose. dTDP-L-rhamnose + NADP+ <=> dTDP-4-dehydro-beta-L-rhamnose + NADPH + H+ (R02777, EC 1.1.1.133). Catalysed by dTDP-4-dehydrorhamnose reductase: rfbD (CYR75_09890).

Cysteine biosynthesis, serine => cysteine (module M00021, complete in this genome):
Step 1: L-Serine <=> O-Acetyl-L-serine. L-Serine + Acetyl-CoA <=> O-Acetyl-L-serine + CoA (R00586, EC 2.3.1.30). Catalysed by serine O-acetyltransferase: cysE (CYR75_03645).
Step 2: O-Acetyl-L-serine + Hydrogen sulfide <=> L-Cysteine. O-Acetyl-L-serine + Hydrogen sulfide <=> L-Cysteine + Acetate (R00897, EC 2.5.1.47). Catalysed by cysteine synthase: CYR75_06460, CYR75_15810.

Histidine biosynthesis, PRPP => histidine (module M00026, partly present):
Step 1: 5-Phospho-alpha-D-ribose 1-diphosphate <=> 1-(5-Phospho-D-ribosyl)-ATP. 1-(5-Phospho-D-ribosyl)-ATP + Diphosphate <=> ATP + 5-Phospho-alpha-D-ribose 1-diphosphate (R01071, EC 2.4.2.17). Catalysed by ATP phosphoribosyltransferase: CYR75_04925.
Step 2: 1-(5-Phospho-D-ribosyl)-ATP <=> Phosphoribosyl-AMP. 1-(5-Phospho-D-ribosyl)-ATP + H2O <=> Phosphoribosyl-AMP + Diphosphate (R04035, EC 3.6.1.31). Catalysed by phosphoribosyl-ATP pyrophosphohydrolase: CYR75_00980.
Step 3: Phosphoribosyl-AMP <=> 5-(5-Phospho-D-ribosylaminoformimino)-1-(5-phosphoribosyl)-imidazole-4-carboxamide. Phosphoribosyl-AMP + H2O <=> 5-(5-Phospho-D-ribosylaminoformimino)-1-(5-phosphoribosyl)-imidazole-4-carboxamide (R04037, EC 3.5.4.19). Catalysed by phosphoribosyl-AMP cyclohydrolase: CYR75_07255.
Step 4: 5-(5-Phospho-D-ribosylaminoformimino)-1-(5-phosphoribosyl)-imidazole-4-carboxamide <=> N-(5'-Phospho-D-1'-ribulosylformimino)-5-amino-1-(5''-phospho-D-ribosyl)-4-imidazolecarboxamide (R04640, EC 5.3.1.16). Catalysed by phosphoribosylformimino-5-aminoimidazole carboxamide ribotide isomerase: CYR75_00995.
Step 5: N-(5'-Phospho-D-1'-ribulosylformimino)-5-amino-1-(5''-phospho-D-ribosyl)-4-imidazolecarboxamide <=> D-erythro-1-(Imidazol-4-yl)glycerol 3-phosphate. N-(5'-Phospho-D-1'-ribulosylformimino)-5-amino-1-(5''-phospho-D-ribosyl)-4-imidazolecarboxamide + L-Glutamine <=> D-erythro-1-(Imidazol-4-yl)glycerol 3-phosphate + 1-(5'-Phosphoribosyl)-5-amino-4-imidazolecarboxamide + L-Glutamate (R04558, EC 4.3.2.10). Catalysed by imidazole glycerol-phosphate synthase subunit HisF: CYR75_00985; imidazole glycerol-phosphate synthase subunit HisH: CYR75_01005.
Step 6: D-erythro-1-(Imidazol-4-yl)glycerol 3-phosphate <=> 3-(Imidazol-4-yl)-2-oxopropyl phosphate. D-erythro-1-(Imidazol-4-yl)glycerol 3-phosphate <=> 3-(Imidazol-4-yl)-2-oxopropyl phosphate + H2O (R03457, EC 4.2.1.19). Catalysed by imidazoleglycerol-phosphate dehydratase: CYR75_01010.
Step 7: 3-(Imidazol-4-yl)-2-oxopropyl phosphate <=> L-Histidinol phosphate. L-Histidinol phosphate + 2-Oxoglutarate <=> 3-(Imidazol-4-yl)-2-oxopropyl phosphate + L-Glutamate (R03243, EC 2.6.1.9). Catalysed by histidinol-phosphate aminotransferase: CYR75_03070, CYR75_10690.
Step 8: L-Histidinol phosphate <=> L-Histidinol. Reaction R03013. No gene is listed for this step.
Step 9: L-Histidinol <=> L-Histidinal. L-Histidinol + NAD+ <=> L-Histidinal + NADH + H+ (R03012, EC 1.1.1.23). Catalysed by histidinol dehydrogenase: hisD (CYR75_02850).
Step 10: L-Histidinal <=> L-Histidine. L-Histidinal + H2O + NAD+ <=> L-Histidine + NADH + H+ (R01163, EC 1.1.1.23). Catalysed by histidinol dehydrogenase: hisD.

Riboflavin biosynthesis, plants and bacteria, GTP => riboflavin/FMN/FAD (module M00125, partly present):
Step 1: GTP <=> 2,5-Diamino-6-(5-phospho-D-ribosylamino)pyrimidin-4(3H)-one. GTP + 4 H2O <=> Formate + 2,5-Diamino-6-(5-phospho-D-ribosylamino)pyrimidin-4(3H)-one + 2 Orthophosphate (R00425, EC 3.5.4.25). Catalysed by GTP cyclohydrolase II: ribA (CYR75_12285); 3,4-dihydroxy 2-butanone 4-phosphate synthase / GTP cyclohydrolase II: ribB (CYR75_05405).
Step 2: 2,5-Diamino-6-(5-phospho-D-ribosylamino)pyrimidin-4(3H)-one <=> 5-Amino-6-(5'-phosphoribosylamino)uracil. 2,5-Diamino-6-(5-phospho-D-ribosylamino)pyrimidin-4(3H)-one + H2O <=> 5-Amino-6-(5'-phosphoribosylamino)uracil + Ammonia (R03459, EC 3.5.4.26). Catalysed by diaminohydroxyphosphoribosylaminopyrimidine deaminase / 5-amino-6-(5-phosphoribosylamino)uracil reductase: ribD (CYR75_07465).
Step 3: 5-Amino-6-(5'-phosphoribosylamino)uracil <=> 5-Amino-6-(5'-phospho-D-ribitylamino)uracil. 5-Amino-6-(5'-phospho-D-ribitylamino)uracil + NADP+ <=> 5-Amino-6-(5'-phosphoribosylamino)uracil + NADPH + H+ (R03458, EC 1.1.1.193). Catalysed by diaminohydroxyphosphoribosylaminopyrimidine deaminase / 5-amino-6-(5-phosphoribosylamino)uracil reductase: ribD.
Step 4: 5-Amino-6-(5'-phospho-D-ribitylamino)uracil <=> 5-Amino-6-(1-D-ribitylamino)uracil. Reaction R07280. No gene is listed for this step.
Step 5: New starting compound: D-Ribulose 5-phosphate <=> L-3,4-Dihydroxybutan-2-one 4-phosphate. D-Ribulose 5-phosphate <=> L-3,4-Dihydroxybutan-2-one 4-phosphate + Formate (R07281, EC 4.1.99.12). Catalysed by 3,4-dihydroxy 2-butanone 4-phosphate synthase / GTP cyclohydrolase II: ribB.
Step 6: 5-Amino-6-(1-D-ribitylamino)uracil + L-3,4-Dihydroxybutan-2-one 4-phosphate <=> 6,7-Dimethyl-8-(D-ribityl)lumazine. 5-Amino-6-(1-D-ribitylamino)uracil + L-3,4-Dihydroxybutan-2-one 4-phosphate <=> 6,7-Dimethyl-8-(D-ribityl)lumazine + 2 H2O + Orthophosphate (R04457, EC 2.5.1.78). Catalysed by 6,7-dimethyl-8-ribityllumazine synthase: CYR75_05410.
Step 7: 6,7-Dimethyl-8-(D-ribityl)lumazine <=> Riboflavin. 2 6,7-Dimethyl-8-(D-ribityl)lumazine <=> Riboflavin + 5-Amino-6-(1-D-ribitylamino)uracil (R00066, EC 2.5.1.9). Catalysed by riboflavin synthase: CYR75_07420.
Step 8: Riboflavin <=> FMN. ATP + Riboflavin <=> ADP + FMN (R00549, EC 2.7.1.26). Catalysed by riboflavin kinase / FMN adenylyltransferase: CYR75_02285.
Step 9: FMN <=> FAD. ATP + FMN <=> Diphosphate + FAD (R00161, EC 2.7.7.2). Catalysed by riboflavin kinase / FMN adenylyltransferase: CYR75_02285.

Heme biosynthesis, plants and bacteria, glutamate => heme (module M00121, partly present):
Step 1: L-Glutamate <=> L-Glutamyl-tRNA(Glu). tRNA(Glu) + L-Glutamate + ATP <=> L-Glutamyl-tRNA(Glu) + Diphosphate + AMP (R05578, EC 6.1.1.17). Catalysed by glutamyl-tRNA synthetase: CYR75_07010, CYR75_09320.
Step 2: L-Glutamyl-tRNA(Glu) <=> (S)-4-Amino-5-oxopentanoate. Reaction R04109. No gene is listed for this step.
Step 3: (S)-4-Amino-5-oxopentanoate <=> 5-Aminolevulinate. Reaction R02272. No gene is listed for this step.
Step 4: 5-Aminolevulinate <=> Porphobilinogen. 2 5-Aminolevulinate <=> Porphobilinogen + 2 H2O (R00036, EC 4.2.1.24). Catalysed by porphobilinogen synthase: CYR75_03485.
Step 5: Porphobilinogen <=> Hydroxymethylbilane. 4 Porphobilinogen + H2O <=> Hydroxymethylbilane + 4 Ammonia (R00084, EC 2.5.1.61). Catalysed by hydroxymethylbilane synthase: CYR75_07500.
Step 6: Hydroxymethylbilane <=> Uroporphyrinogen III. Hydroxymethylbilane <=> Uroporphyrinogen III + H2O (R03165, EC 4.2.1.75). Catalysed by uroporphyrinogen-III synthase: CYR75_10790.
Step 7: Uroporphyrinogen III <=> Coproporphyrinogen III. Uroporphyrinogen III <=> Coproporphyrinogen III + 4 CO2 (R03197, EC 4.1.1.37). Catalysed by uroporphyrinogen decarboxylase: CYR75_07505.
Step 8: Coproporphyrinogen III <=> Protoporphyrinogen IX. Coproporphyrinogen III + Oxygen <=> Protoporphyrinogen IX + 2 CO2 + 2 H2O (R03220, EC 1.3.3.3). Catalysed by coproporphyrinogen III oxidase: CYR75_03340. Alternatively: Coproporphyrinogen III + 2 S-Adenosyl-L-methionine <=> Protoporphyrinogen IX + 2 CO2 + 2 L-Methionine + 2 5'-Deoxyadenosine (R06895, EC 1.3.98.3). Catalysed by oxygen-independent coproporphyrinogen III oxidase: hemN (CYR75_03725).
Step 9: Protoporphyrinogen IX => Protoporphyrin. Protoporphyrinogen IX + 3 Acceptor <=> Protoporphyrin + 3 Reduced acceptor (R12605, EC 1.3.99.-). Catalysed by protoporphyrinogen IX oxidase: CYR75_12985.
Step 10: Protoporphyrin <=> Heme. Protoporphyrin + Fe2+ <=> Heme + 2 H+ (R00310, EC 4.98.1.1). Catalysed by protoporphyrin/coproporphyrin ferrochelatase: CYR75_00590.

C5 isoprenoid biosynthesis, non-mevalonate pathway (module M00096, partly present):
Step 1: D-Glyceraldehyde 3-phosphate + Pyruvate <=> 1-Deoxy-D-xylulose 5-phosphate. Pyruvate + D-Glyceraldehyde 3-phosphate <=> 1-Deoxy-D-xylulose 5-phosphate + CO2 (R05636, EC 2.2.1.7). Catalysed by 1-deoxy-D-xylulose-5-phosphate synthase: dxs (CYR75_12100).
Step 2: 1-Deoxy-D-xylulose 5-phosphate <=> 2-C-Methyl-D-erythritol 4-phosphate. 2-C-Methyl-D-erythritol 4-phosphate + NADP+ <=> 1-Deoxy-D-xylulose 5-phosphate + NADPH + H+ (R05688, EC 1.1.1.267). Catalysed by 1-deoxy-D-xylulose-5-phosphate reductoisomerase: CYR75_05970.
Step 3: 2-C-Methyl-D-erythritol 4-phosphate <=> 4-(Cytidine 5'-diphospho)-2-C-methyl-D-erythritol. 2-C-Methyl-D-erythritol 4-phosphate + CTP <=> 4-(Cytidine 5'-diphospho)-2-C-methyl-D-erythritol + Diphosphate (R05633, EC 2.7.7.60). Catalysed by 2-C-methyl-D-erythritol 4-phosphate cytidylyltransferase / 2-C-methyl-D-erythritol 2,4-cyclodiphosphate synthase: CYR75_06815.
Step 4: 4-(Cytidine 5'-diphospho)-2-C-methyl-D-erythritol <=> 2-Phospho-4-(cytidine 5'-diphospho)-2-C-methyl-D-erythritol. 4-(Cytidine 5'-diphospho)-2-C-methyl-D-erythritol + ATP <=> 2-Phospho-4-(cytidine 5'-diphospho)-2-C-methyl-D-erythritol + ADP (R05634, EC 2.7.1.148). Catalysed by 4-diphosphocytidyl-2-C-methyl-D-erythritol kinase: CYR75_11065.
Step 5: 2-Phospho-4-(cytidine 5'-diphospho)-2-C-methyl-D-erythritol <=> 2-C-Methyl-D-erythritol 2,4-cyclodiphosphate. 2-Phospho-4-(cytidine 5'-diphospho)-2-C-methyl-D-erythritol <=> 2-C-Methyl-D-erythritol 2,4-cyclodiphosphate + CMP (R05637, EC 4.6.1.12). Catalysed by 2-C-methyl-D-erythritol 4-phosphate cytidylyltransferase / 2-C-methyl-D-erythritol 2,4-cyclodiphosphate synthase: CYR75_06815.
Step 6: 2-C-Methyl-D-erythritol 2,4-cyclodiphosphate <=> 1-Hydroxy-2-methyl-2-butenyl 4-diphosphate. 2-C-Methyl-D-erythritol 2,4-cyclodiphosphate + 2 Reduced ferredoxin <=> 1-Hydroxy-2-methyl-2-butenyl 4-diphosphate + H2O + 2 Oxidized ferredoxin (R08689, EC 1.17.7.1). Catalysed by (E)-4-hydroxy-3-methylbut-2-enyl-diphosphate synthase: CYR75_05375. Alternatively: 1-Hydroxy-2-methyl-2-butenyl 4-diphosphate + H2O + Oxidized flavodoxin <=> 2-C-Methyl-D-erythritol 2,4-cyclodiphosphate + Reduced flavodoxin (R10859, EC 1.17.7.3). Catalysed by (E)-4-hydroxy-3-methylbut-2-enyl-diphosphate synthase: CYR75_05375.
Step 7: 1-Hydroxy-2-methyl-2-butenyl 4-diphosphate <=> Isopentenyl diphosphate. 1-Hydroxy-2-methyl-2-butenyl 4-diphosphate + 2 Reduced ferredoxin + 2 H+ <=> Isopentenyl diphosphate + 2 Oxidized ferredoxin + H2O (R05884, EC 1.17.7.4). Catalysed by 4-hydroxy-3-methylbut-2-en-1-yl diphosphate reductase: CYR75_08800.
Step 8: Isopentenyl diphosphate <=> Dimethylallyl diphosphate. Reaction R01123. No gene is listed for this step.

Photorespiration (module M00532, partly present):
Step 1: D-Ribulose 1,5-bisphosphate <=> 2-Phosphoglycolate + 3-Phospho-D-glycerate. Reaction R03140. No gene is listed for this step.
Step 2: 2-Phosphoglycolate <=> Glycolate. 2-Phosphoglycolate + H2O <=> Glycolate + Orthophosphate (R01334, EC 3.1.3.18). Catalysed by phosphoglycolate phosphatase: CYR75_08025, gph (CYR75_09900), CYR75_10820.
Step 3: Glycolate + Oxygen <=> Glyoxylate + Hydrogen peroxide. Reaction R00475. No gene is listed for this step.
Step 4: Hydrogen peroxide <=> Oxygen. 2 Hydrogen peroxide <=> Oxygen + 2 H2O (R00009, EC 1.11.1.6). Catalysed by catalase: CYR75_09295.
Step 5: From the product of step 3: Glyoxylate + L-Glutamate <=> 2-Oxoglutarate + Glycine. Glycine + 2-Oxoglutarate <=> Glyoxylate + L-Glutamate (R00372, EC 2.6.1.44). Catalysed by alanine-glyoxylate transaminase / serine-glyoxylate transaminase / serine-pyruvate transaminase: CYR75_05580.
Alternative to step 5: Glyoxylate => Glycine. L-Alanine + Glyoxylate <=> Pyruvate + Glycine (R00369, EC 2.6.1.44). Catalysed by alanine-glyoxylate transaminase / serine-glyoxylate transaminase / serine-pyruvate transaminase: CYR75_05580.
Step 6: Glycine <=> L-Serine. 5,10-Methylenetetrahydrofolate + Glycine + H2O <=> Tetrahydrofolate + L-Serine (R00945, EC 2.1.2.1). Catalysed by glycine hydroxymethyltransferase: glyA (CYR75_06995).
Step 7: L-Serine + Glyoxylate <=> Hydroxypyruvate + Glycine (R00588, EC 2.6.1.45). Catalysed by alanine-glyoxylate transaminase / serine-glyoxylate transaminase / serine-pyruvate transaminase: CYR75_05580.
Step 8: Hydroxypyruvate <=> D-Glycerate. D-Glycerate + NAD+ <=> Hydroxypyruvate + NADH + H+ (R01388, EC 1.1.1.26, 1.1.1.81). Catalysed by glyoxylate reductase: CYR75_03370; glyoxylate/hydroxypyruvate reductase: CYR75_08865. Alternatively: D-Glycerate + NADP+ <=> Hydroxypyruvate + NADPH + H+ (R01392, EC 1.1.1.79, 1.1.1.81). Catalysed by glyoxylate/hydroxypyruvate reductase: CYR75_08865.
Step 9: D-Glycerate <=> 3-Phospho-D-glycerate. Reaction R01514. No gene is listed for this step.
Step 10: From the product of step 7: Glycine <=> Ammonia. Glycine + Tetrahydrofolate + NAD+ <=> 5,10-Methylenetetrahydrofolate + Ammonia + CO2 + NADH + H+ (R01221, EC 1.4.1.27). Catalysed by glycine cleavage system P protein (glycine dehydrogenase): gcvP (CYR75_11410); dihydrolipoyl dehydrogenase: lpdA (CYR75_02920), lpdA (CYR75_08520), CYR75_13580; glycine cleavage system T protein (aminomethyltransferase): gcvT (CYR75_11420); glycine cleavage system H protein: gcvH (CYR75_11415).

Lysine biosynthesis, DAP aminotransferase pathway, aspartate => lysine (module M00527, partly present):
Step 1: L-Aspartate <=> 4-Phospho-L-aspartate. ATP + L-Aspartate <=> ADP + 4-Phospho-L-aspartate (R00480, EC 2.7.2.4). Catalysed by aspartate kinase: CYR75_03180, CYR75_13870.
Step 2: 4-Phospho-L-aspartate <=> L-Aspartate 4-semialdehyde. L-Aspartate 4-semialdehyde + Orthophosphate + NADP+ <=> 4-Phospho-L-aspartate + NADPH + H+ (R02291, EC 1.2.1.11). Catalysed by aspartate-semialdehyde dehydrogenase: CYR75_12270, asd (CYR75_14865).
Step 3: L-Aspartate 4-semialdehyde <=> (2S,4S)-4-Hydroxy-2,3,4,5-tetrahydrodipicolinate. L-Aspartate 4-semialdehyde + Pyruvate <=> (2S,4S)-4-Hydroxy-2,3,4,5-tetrahydrodipicolinate + H2O (R10147, EC 4.3.3.7). Catalysed by 4-hydroxy-tetrahydrodipicolinate synthase: CYR75_12720, CYR75_14790.
Step 4: (2S,4S)-4-Hydroxy-2,3,4,5-tetrahydrodipicolinate <=> 2,3,4,5-Tetrahydrodipicolinate. 2,3,4,5-Tetrahydrodipicolinate + NAD+ + H2O <=> (2S,4S)-4-Hydroxy-2,3,4,5-tetrahydrodipicolinate + NADH + H+ (R04198, EC 1.17.1.8). Catalysed by 4-hydroxy-tetrahydrodipicolinate reductase: CYR75_10020. Alternatively: 2,3,4,5-Tetrahydrodipicolinate + NADP+ + H2O <=> (2S,4S)-4-Hydroxy-2,3,4,5-tetrahydrodipicolinate + NADPH + H+ (R04199, EC 1.17.1.8). Catalysed by 4-hydroxy-tetrahydrodipicolinate reductase: CYR75_10020.
Step 5: 2,3,4,5-Tetrahydrodipicolinate <=> LL-2,6-Diaminoheptanedioate. Reaction R07613. No gene is listed for this step.
Step 6: LL-2,6-Diaminoheptanedioate <=> meso-2,6-Diaminoheptanedioate (R02735, EC 5.1.1.7). Catalysed by diaminopimelate epimerase: CYR75_04765.
Step 7: meso-2,6-Diaminoheptanedioate <=> L-Lysine. meso-2,6-Diaminoheptanedioate <=> L-Lysine + CO2 (R00451, EC 4.1.1.20). Catalysed by diaminopimelate decarboxylase: lysA (CYR75_01590).

Ubiquinone biosynthesis, O2-independent, prokaryotes, chorismate (+ polyprenyl-PP) => ubiquinol (module M00989, partly present):
Step 1: Chorismate <=> 4-Hydroxybenzoate. Reaction R01302. No gene is listed for this step.
Step 2: 4-Hydroxybenzoate + all-trans-Polyprenyl diphosphate <=> 4-Hydroxy-3-polyprenylbenzoate. all-trans-Polyprenyl diphosphate + 4-Hydroxybenzoate <=> 4-Hydroxy-3-polyprenylbenzoate + Diphosphate (R05000, EC 2.5.1.39). Catalysed by 4-hydroxybenzoate polyprenyltransferase: ubiA (CYR75_03980).
Step 3: 4-Hydroxy-3-polyprenylbenzoate <=> 2-Polyprenylphenol. Reaction R04985. No gene is listed for this step.
Step 4: 2-Polyprenylphenol <=> 2-Polyprenyl-6-hydroxyphenol. 2-Polyprenylphenol + Prephenate + Acceptor <=> 2-Polyprenyl-6-hydroxyphenol + Phenylpyruvate + CO2 + Reduced acceptor (R13439, EC 1.97.1.15). Catalysed by 2-(all-trans-polyprenyl)phenol 6-hydroxylase (prephenate) UbiU: CYR75_05640; 2-(all-trans-polyprenyl)phenol 6-hydroxylase (prephenate) UbiV: CYR75_05635.
Step 5: 2-Polyprenyl-6-hydroxyphenol <=> 2-Polyprenyl-6-methoxyphenol. 2-Polyprenyl-6-hydroxyphenol + S-Adenosyl-L-methionine <=> 2-Polyprenyl-6-methoxyphenol + S-Adenosyl-L-homocysteine (R08769, EC 2.1.1.222). Catalysed by 2-polyprenyl-6-hydroxyphenyl methylase / 3-demethylubiquinone-9 3-methyltransferase: CYR75_13725.
Step 6: 2-Polyprenyl-6-methoxyphenol <=> 2-Methoxy-6-all-trans-polyprenyl-1,4-benzoquinol. 2-Polyprenyl-6-methoxyphenol + Prephenate + Acceptor <=> 2-Methoxy-6-all-trans-polyprenyl-1,4-benzoquinol + Phenylpyruvate + CO2 + Reduced acceptor (R13440, EC 1.97.1.15). Catalysed by 2-(all-trans-polyprenyl)phenol 6-hydroxylase (prephenate) UbiU: CYR75_05640; 2-(all-trans-polyprenyl)phenol 6-hydroxylase (prephenate) UbiV: CYR75_05635.
Step 7: 2-Methoxy-6-all-trans-polyprenyl-1,4-benzoquinol <=> 5-Methoxy-2-methyl-3-(all-trans-polyprenyl)benzene-1,4-diol. S-Adenosyl-L-methionine + 2-Methoxy-6-all-trans-polyprenyl-1,4-benzoquinol <=> S-Adenosyl-L-homocysteine + 5-Methoxy-2-methyl-3-(all-trans-polyprenyl)benzene-1,4-diol (R09737, EC 2.1.1.201). Catalysed by demethylmenaquinone methyltransferase / 2-methoxy-6-polyprenyl-1,4-benzoquinol methylase: CYR75_12080.
Step 8: 5-Methoxy-2-methyl-3-(all-trans-polyprenyl)benzene-1,4-diol <=> 3-Demethylubiquinol. 5-Methoxy-2-methyl-3-(all-trans-polyprenyl)benzene-1,4-diol + Prephenate + Acceptor <=> 3-Demethylubiquinol + Phenylpyruvate + CO2 + Reduced acceptor (R13441, EC 1.97.1.15). Catalysed by 2-(all-trans-polyprenyl)phenol 6-hydroxylase (prephenate) UbiU: CYR75_05640; 2-(all-trans-polyprenyl)phenol 6-hydroxylase (prephenate) UbiV: CYR75_05635.
Step 9: 3-Demethylubiquinol <=> Ubiquinol. S-Adenosyl-L-methionine + 3-Demethylubiquinol <=> S-Adenosyl-L-homocysteine + Ubiquinol (R12657, EC 2.1.1.64). Catalysed by 2-polyprenyl-6-hydroxyphenyl methylase / 3-demethylubiquinone-9 3-methyltransferase: CYR75_13725.

Threonine biosynthesis, aspartate => homoserine => threonine (module M00018, partly present):
Step 1: L-Aspartate <=> 4-Phospho-L-aspartate. Reaction R00480 (CYR75_03180, CYR75_13870), as in step 1 of module M00527.
Step 2: 4-Phospho-L-aspartate <=> L-Aspartate 4-semialdehyde. Reaction R02291 (CYR75_12270, asd), as in step 2 of module M00527.
Step 3: L-Aspartate 4-semialdehyde <=> L-Homoserine. L-Homoserine + NAD+ <=> L-Aspartate 4-semialdehyde + NADH + H+ (R01773, EC 1.1.1.3). Catalysed by homoserine dehydrogenase: CYR75_07220. Alternatively: L-Homoserine + NADP+ <=> L-Aspartate 4-semialdehyde + NADPH + H+ (R01775, EC 1.1.1.3). Catalysed by homoserine dehydrogenase: CYR75_07220.
Step 4: L-Homoserine <=> O-Phospho-L-homoserine. Reaction R01771. No gene is listed for this step.
Step 5: O-Phospho-L-homoserine <=> L-Threonine. O-Phospho-L-homoserine + H2O <=> L-Threonine + Orthophosphate (R01466, EC 4.2.3.1). Catalysed by threonine synthase: CYR75_01715.

Ornithine-ammonia cycle (module M00978, partly present):
Step 1: Ammonia <=> L-Glutamine. ATP + L-Glutamate + Ammonia <=> ADP + Orthophosphate + L-Glutamine (R00253, EC 6.3.1.2). Catalysed by glutamine synthetase: CYR75_09755, CYR75_09785, glnA (CYR75_10675), glnA (CYR75_15300).
Step 2: L-Glutamine <=> Carbamoyl phosphate. 2 ATP + L-Glutamine + HCO3- + H2O <=> 2 ADP + Orthophosphate + L-Glutamate + Carbamoyl phosphate (R00575, EC 6.3.5.5). Catalysed by carbamoyl-phosphate synthase large subunit: CYR75_10745; carbamoyl-phosphate synthase small subunit: CYR75_09440.
Step 3: Carbamoyl phosphate <=> L-Citrulline. Carbamoyl phosphate + L-Ornithine <=> Orthophosphate + L-Citrulline (R01398, EC 2.1.3.3). Catalysed by ornithine carbamoyltransferase: argF (CYR75_11135).
Step 4: L-Citrulline <=> N-(L-Arginino)succinate. ATP + L-Citrulline + L-Aspartate <=> AMP + Diphosphate + N-(L-Arginino)succinate (R01954, EC 6.3.4.5). Catalysed by argininosuccinate synthase: CYR75_11400.
Step 5: N-(L-Arginino)succinate <=> L-Arginine. N-(L-Arginino)succinate <=> Fumarate + L-Arginine (R01086, EC 4.3.2.1). Catalysed by argininosuccinate lyase: argH (CYR75_01580).
Step 6: L-Arginine <=> CO2 + Ammonia. Reaction R13308. No gene is listed for this step.

Phenylalanine biosynthesis, chorismate => phenylpyruvate => phenylalanine (module M00024, partly present):
Step 1: Chorismate <=> Prephenate (R01715, EC 5.4.99.5). Catalysed by chorismate mutase: CYR75_06900.
Step 2: Prephenate <=> Phenylpyruvate. Prephenate <=> Phenylpyruvate + H2O + CO2 (R01373, EC 4.2.1.51). Catalysed by prephenate dehydratase: CYR75_06860.
Step 3: Phenylpyruvate <=> L-Phenylalanine. L-Phenylalanine + 2-Oxoglutarate <=> Phenylpyruvate + L-Glutamate (R00694, EC 2.6.1.1, 2.6.1.9). Catalysed by aspartate aminotransferase: CYR75_02630; aspartate aminotransferase: CYR75_03965; histidinol-phosphate aminotransferase: CYR75_03070, CYR75_10690.

C10-C20 isoprenoid biosynthesis, bacteria (module M00364, partly present):
Step 1: Dimethylallyl diphosphate + Isopentenyl diphosphate <=> Geranyl diphosphate. Dimethylallyl diphosphate + Isopentenyl diphosphate <=> Diphosphate + Geranyl diphosphate (R01658, EC 2.5.1.1). Catalysed by farnesyl diphosphate synthase: CYR75_12105.
Step 2: Geranyl diphosphate + Isopentenyl diphosphate <=> trans,trans-Farnesyl diphosphate. Geranyl diphosphate + Isopentenyl diphosphate <=> Diphosphate + trans,trans-Farnesyl diphosphate (R02003, EC 2.5.1.10). Catalysed by farnesyl diphosphate synthase: CYR75_12105.
Step 3: trans,trans-Farnesyl diphosphate + Isopentenyl diphosphate <=> Geranylgeranyl diphosphate. Reaction R02061. No gene is listed for this step.

Further reactions:
Geranylgeranyl diphosphate <=> Prephytoene diphosphate. 2 Geranylgeranyl diphosphate <=> Diphosphate + Prephytoene diphosphate (R02065, EC 2.5.1.32). Catalysed by 15-cis-phytoene synthase: CYR75_05395.
Prephytoene diphosphate <=> 15-cis-Phytoene. Prephytoene diphosphate <=> Diphosphate + 15-cis-Phytoene (R04218, EC 2.5.1.32). Catalysed by 15-cis-phytoene synthase: CYR75_05395.
Acetyl-CoA <=> Acetoacetyl-CoA. 2 Acetyl-CoA <=> CoA + Acetoacetyl-CoA (R00238, EC 2.3.1.9). Catalysed by acetyl-CoA C-acetyltransferase: CYR75_01560, CYR75_02865, CYR75_03305, CYR75_11385, CYR75_11720, CYR75_13505, CYR75_15660.
Demethylmenaquinol <=> Menaquinol. Demethylmenaquinol + S-Adenosyl-L-methionine <=> Menaquinol + S-Adenosyl-L-homocysteine (R09736, EC 2.1.1.163). Catalysed by demethylmenaquinone methyltransferase / 2-methoxy-6-polyprenyl-1,4-benzoquinol methylase: CYR75_12080.
2-Polyprenyl-6-methoxyphenol <=> 2-Methoxy-6-all-trans-polyprenyl-1,4-benzoquinol. 2-Polyprenyl-6-methoxyphenol + Oxygen <=> 2-Methoxy-6-all-trans-polyprenyl-1,4-benzoquinol + H2O (R12658, EC 1.14.13.-). Catalysed by 2-octaprenyl-6-methoxyphenol hydroxylase: CYR75_11625, CYR75_12320.
D-Fructose 6-phosphate <=> D-Mannose 6-phosphate. D-Mannose 6-phosphate <=> D-Fructose 6-phosphate (R00772, EC 5.3.1.8). Catalysed by mannose-1-phosphate guanylyltransferase / mannose-6-phosphate isomerase: CYR75_07545.
D-Mannose 6-phosphate <=> D-Mannose 1-phosphate (R01818, EC 5.4.2.8). Catalysed by phosphomannomutase: CYR75_07540.
D-Mannose 1-phosphate <=> GDP-mannose. GTP + D-Mannose 1-phosphate <=> Diphosphate + GDP-mannose (R00885, EC 2.7.7.13). Catalysed by mannose-1-phosphate guanylyltransferase / mannose-6-phosphate isomerase: CYR75_07545.
Glycine <=> 5-Aminolevulinate. Succinyl-CoA + Glycine <=> 5-Aminolevulinate + CoA + CO2 (R00830, EC 2.3.1.37). Catalysed by 5-aminolevulinate synthase: hemA (CYR75_03715).
Uroporphyrinogen III <=> Precorrin 2. 2 S-Adenosyl-L-methionine + Uroporphyrinogen III <=> 2 S-Adenosyl-L-homocysteine + Precorrin 2 (R03194, EC 2.1.1.107). Catalysed by uroporphyrin-III C-methyltransferase: cobA (CYR75_07970), cobA (CYR75_13670).
Anthranilate <=> Anthraniloyl-CoA. ATP + Anthranilate + CoA <=> AMP + Diphosphate + Anthraniloyl-CoA (R00982, EC 6.2.1.32). Catalysed by 2-aminobenzoate-CoA ligase: CYR75_10940.
Anthraniloyl-CoA <=> 2-Methylquinolin-4-ol. Anthraniloyl-CoA + 2 Malonyl-CoA <=> 2-Methylquinolin-4-ol + 3 CO2 + 3 CoA (R12049, EC 2.3.1.-). Catalysed by acyl carrier protein: CYR75_02565, CYR75_08720.
Indoleglycerol phosphate <=> Indole. Indoleglycerol phosphate <=> Indole + D-Glyceraldehyde 3-phosphate (R02340, EC 4.2.1.20). Catalysed by tryptophan synthase alpha chain: CYR75_03920; tryptophan synthase beta chain: trpB.
L-Methionine <=> S-Adenosyl-L-methionine. Orthophosphate + Diphosphate + S-Adenosyl-L-methionine <=> ATP + L-Methionine + H2O (R00177, EC 2.5.1.6). Catalysed by S-adenosylmethionine synthetase: CYR75_12915.
2-Dehydropantoate <=> (R)-Pantoate. (R)-Pantoate + NADP+ <=> 2-Dehydropantoate + NADPH + H+ (R02472, EC 1.1.1.169). Catalysed by 2-dehydropantoate 2-reductase: CYR75_06480.
L-Arogenate <=> L-Tyrosine. L-Arogenate + NAD+ <=> L-Tyrosine + CO2 + NADH + H+ (R00732, EC 1.3.1.43). Catalysed by cyclohexadieny/prephenate dehydrogenase: CYR75_03065.
Siroheme <=> 12,18-Didecarboxysiroheme. Siroheme <=> 12,18-Didecarboxysiroheme + 2 CO2 (R12000, EC 4.1.1.111). Catalysed by siroheme decarboxylase: CYR75_07945, CYR75_07950, CYR75_07955.
L-Arogenate <=> L-Phenylalanine. L-Arogenate <=> L-Phenylalanine + H2O + CO2 (R00691, EC 4.2.1.51). Catalysed by prephenate dehydratase: CYR75_06860.
L-Glutamate + L-Cysteine => gamma-L-Glutamyl-L-cysteine. ATP + L-Glutamate + L-Cysteine <=> ADP + Orthophosphate + gamma-L-Glutamyl-L-cysteine (R00894, EC 6.3.2.2). Catalysed by glutamate---cysteine ligase: CYR75_01485.
trans,trans-Farnesyl diphosphate <=> di-trans,poly-cis-Undecaprenyl diphosphate. trans,trans-Farnesyl diphosphate + 8 Isopentenyl diphosphate <=> di-trans,poly-cis-Undecaprenyl diphosphate + 8 Diphosphate (R06447, EC 2.5.1.31). Catalysed by undecaprenyl diphosphate synthase: uppS (CYR75_05960).
trans,trans-Farnesyl diphosphate <=> all-trans-Octaprenyl diphosphate. trans,trans-Farnesyl diphosphate + 5 Isopentenyl diphosphate <=> all-trans-Octaprenyl diphosphate + 5 Diphosphate (R09248, EC 2.5.1.90). Catalysed by octaprenyl-diphosphate synthase: CYR75_01535.
